One subsystem of AGORA2 Enterococcus faecalis 12107, a genome-scale metabolic model of Enterococcus faecalis 12107, version 2.01: 17 reactions and 22 genes.

1. acetaldehyde dehydrogenase (acetylating), EC 1.2.1.10
   Acetaldehyde + CoA + NAD+ ⇌ Acetyl-CoA + H+ + NADH  (cytosol)
   Genes: UMM_RS06980 or UMM_RS10570
   MetaNetX MNXR353

2. Acetyl-CoA:carbon-dioxide ligase (ADP-forming), EC 6.4.1.2
   Acetyl-CoA + Carboxybiotin-carboxyl-carrier protein → Holocarboxylase (biotin covalent bound to Lys residue of apoC) + Malonyl-CoA  (cytosol)
   Genes: UMM_RS15140 and UMM_RS15145
   MetaNetX MNXR48676

3. Pyruvate-flavodoxin oxidoreductase (EC 1.2.7.-), EC 1.2.7.1
   Acetyl-CoA + CO2 + Reduced ferredoxin ⇌ CoA + Oxidized ferredoxin + H+ + Pyruvate  (cytosol)
   Genes: UMM_RS12450 or UMM_RS13635
   MetaNetX MNXR84837

4. pyruvate formate lyase, EC 2.3.1.54
   CoA + Pyruvate → Acetyl-CoA + Formate  (cytosol)
   Genes: UMM_RS10515 or UMM_RS10510
   MetaNetX MNXR4175

5. phosphotransacetylase, EC 2.3.1.8
   Acetyl-CoA + phosphate ⇌ Acetyl phosphate + CoA  (cytosol)
   Genes: UMM_RS07225
   MetaNetX MNXR4502

6. acetate kinase, EC 2.7.2.1
   Acetate + ATP ⇌ Acetyl phosphate + ADP  (cytosol)
   Genes: UMM_RS11925
   MetaNetX MNXR390

7. alcohol dehydrogenase (glycerol), EC 1.1.1.1
   D-Glyceraldehyde + H+ + NADH ⇌ Glycerol + NAD+  (cytosol)
   Genes: UMM_RS06980 or UMM_RS10615
   MetaNetX MNXR68334

8. alcohol dehydrogenase (butanol), EC 1.1.1.-
   butanol + NAD+ ⇌ Butanal + H+ + NADH  (cytosol)
   Genes: unknown gene and UMM_RS04385
   MetaNetX MNXR15352

9. Dihydroxyacetone phosphotransferase, EC 2.7.1.121
   glycerone + Phosphoenolpyruvate → Dihydroxyacetone phosphate + Pyruvate  (cytosol)
   Genes: UMM_RS09585 or UMM_RS09585 or UMM_RS09595 or UMM_RS09590
   MetaNetX MNXR1539

10. Methylglyoxal Synthase, EC 4.2.3.3
   Dihydroxyacetone phosphate → methylglyoxal + phosphate  (cytosol)
   Genes: UMM_RS07175
   Rhea 17940; KEGG R01016; MetaNetX MNXR101551

11. Lactoylglutathione Lyase, EC 4.4.1.5
   Reduced glutathione + methylglyoxal → (R)-S-lactoylglutathionate(1-)  (cytosol)
   Genes: UMM_RS08490
   Rhea 19072; KEGG R02530; MetaNetX MNXR100355

12. Hydroxyacylglutathione Hydrolase, EC 3.1.2.6
   H2O + (R)-S-lactoylglutathionate(1-) → Reduced glutathione + H+ + D-lactate  (cytosol)
   Genes: UMM_RS13250
   Rhea 25248; KEGG R01736; MetaNetX MNXR100353

13. Lactaldehyde Dehydrogenase, EC 1.2.1.22
   H2O + (S)-lactaldehyde + NAD+ → 2 H+ + L-lactate + NADH  (cytosol)
   Genes: UMM_RS04665
   Rhea 14280; KEGG R01446; MetaNetX MNXR101018

14. L-Lactate dehydrogenase, irreversible
   2 Ferricytochrome c + L-lactate → 2 Ferrocytochrome C + 2 H+ + Pyruvate  (cytosol)
   Genes: UMM_RS05755 or UMM_RS04670

15. L-Lactate dehydrogenase (ubiquinone), EC 1.1.2.3
   L-lactate + Ubiquinone-8 → Pyruvate + Ubiquinol-8  (cytosol)
   Genes: UMM_RS04670 or UMM_RS05755
   MetaNetX MNXR55668

16. L-Lactate dehydrogenase (menaquinone), EC 1.1.2.3
   L-lactate + Menaquinone 8 → Menaquinol 8 + Pyruvate  (cytosol)
   Genes: UMM_RS05755 or UMM_RS04670
   MetaNetX MNXR69304

17. Malic Enzyme (NADP), EC 1.1.1.40
   L-malate + NADP+ → CO2 + NADPH + Pyruvate  (cytosol)
   Genes: UMM_RS08795
   Rhea 18256; KEGG R00216; MetaNetX MNXR101443

Genes: UMM_RS06980, UMM_RS10570, UMM_RS15140, UMM_RS15145, UMM_RS11925, UMM_RS10615, UMM_RS04385, UMM_RS09585, UMM_RS09595, UMM_RS09590, UMM_RS13250, UMM_RS04665, UMM_RS08490, UMM_RS05755, UMM_RS04670, UMM_RS08795, UMM_RS07175, UMM_RS10515, UMM_RS10510, UMM_RS12450, UMM_RS13635, UMM_RS07225

Subsystem: Pyruvate metabolism